adenosine deoxyribonucleotides de novo biosynthesis II in an organism or community that the file does not name
Subsystem of GCA_014931415.1 (dienerlab/2026_strain_course), a genome-scale metabolic model of an organism or community that the file does not name. It holds 21 reactions and 5 genes.

- ATP + 2'-Deoxy-5-hydroxymethylcytidine-5'-diphosphate <=> ADP + 2'-Deoxy-5-hydroxymethylcytidine-5'-triphosphate in the cytosol. ATP:2'-deoxy-5-hydroxymethylcytidine-5'-diphosphate phosphotransferase (EC 2.7.4.6), encoded by CP063121_1_237 or CP063121_1_74. KEGG R00139; MetaNetX MNXR106405.
- ATP + UDP <=> ADP + UTP in the cytosol. ATP:UDP phosphotransferase (EC 2.7.4.6), encoded by CP063121_1_237 or CP063121_1_74. KEGG R00156; MetaNetX MNXR101935.
- H+ + UTP + Formate => H2O + CO2 + dUTP in the cytosol. Anaerobic Uridine desoxribonucleotide-triphosphate reductase (EC 1.1.98.6), encoded by CP063121_1_1139.
- ATP + dUDP <=> ADP + dUTP in the cytosol. ATP:dUDP phosphotransferase (EC 2.7.4.6), encoded by CP063121_1_237 or CP063121_1_74. KEGG R02331; MetaNetX MNXR101938.
- ATP + GDP <=> ADP + GTP in the cytosol. ATP:GDP phosphotransferase (EC 2.7.4.6), encoded by CP063121_1_237 or CP063121_1_74. KEGG R00330; MetaNetX MNXR96119.
- ATP + NDP <=> ADP + NTP in the cytosol. ATP:nucleoside-diphosphate phosphotransferase (EC 2.7.4.6), encoded by CP063121_1_237 or CP063121_1_74. KEGG R00331; MetaNetX MNXR106478.
- ATP + CDP <=> ADP + CTP in the cytosol. ATP:CDP phosphotransferase (EC 2.7.4.6), encoded by CP063121_1_237 or CP063121_1_74. KEGG R00570; MetaNetX MNXR101936.
- H+ + Formate + CTP => H2O + CO2 + dCTP in the cytosol. Anaerobic Cytosine desoxribonucleotide-triphosphate reductase (EC 1.1.98.6), encoded by CP063121_1_1139.
- ATP + dCDP <=> ADP + dCTP in the cytosol. ATP:dCDP phosphotransferase (EC 2.7.4.6), encoded by CP063121_1_237 or CP063121_1_74. KEGG R02326; MetaNetX MNXR101939.
- ATP + IDP <=> ADP + ITP in the cytosol. ATP:IDP phosphotransferase (EC 2.7.4.6), encoded by CP063121_1_237 or CP063121_1_74. KEGG R00722; MetaNetX MNXR101941.
- ATP + dTDP <=> ADP + TTP in the cytosol. ATP:dTDP phosphotransferase (EC 2.7.4.6), encoded by CP063121_1_237 or CP063121_1_74. KEGG R02093; MetaNetX MNXR101937.
- ATP + dIDP <=> ADP + dITP in the cytosol. ATP:dIDP phosphotransferase (EC 2.7.4.6), encoded by CP063121_1_237 or CP063121_1_74. KEGG R03530; MetaNetX MNXR101934.
- H+ + ATP + Formate => H2O + CO2 + dATP in the cytosol. Anaerobic Adenosine desoxribonucleotide-triphosphate reductase (EC 1.1.98.6), encoded by CP063121_1_1139.
- ATP + dADP <=> ADP + dATP in the cytosol. ATP:dADP phosphotransferase (EC 2.7.4.6), encoded by CP063121_1_237 or CP063121_1_74. KEGG R01137; MetaNetX MNXR101940.
- H+ + Formate + GTP => H2O + CO2 + dGTP in the cytosol. Anaerobic Guanine desoxribonucleotide-triphosphate reductase (EC 1.1.98.6), encoded by CP063121_1_1139.
- ATP + dGDP <=> ADP + dGTP in the cytosol. ATP:dGDP phosphotransferase (EC 2.7.4.6), encoded by CP063121_1_237 or CP063121_1_74. KEGG R01857; MetaNetX MNXR96118.
- ADP + trdrd => H2O + dADP + trdox in the cytosol. 2'-Deoxyadenosine 5'-diphosphate:oxidized-thioredoxin 2'-oxidoreductase (EC 1.17.4.1), encoded by CP063121_1_1273 and CP063121_1_1274. KEGG R02017; MetaNetX MNXR104060.
- H2O + trdox + 2'-Deoxyribonucleoside diphosphate <=> trdrd + Ribonucleoside diphosphate in the cytosol. 2'-Deoxyribonucleoside diphosphate:oxidized-thioredoxin 2'-oxidoreductase (EC 1.17.4.1), encoded by CP063121_1_1273 and CP063121_1_1274. KEGG R04294; MetaNetX MNXR108790.
- GDP + trdrd => H2O + dGDP + trdox in the cytosol. 2'-Deoxyguanosine 5'-diphosphate:oxidized-thioredoxin 2'-oxidoreductase (EC 1.17.4.1), encoded by CP063121_1_1273 and CP063121_1_1274. KEGG R02019; MetaNetX MNXR104062.
- UDP + trdrd => H2O + dUDP + trdox in the cytosol. 2'-Deoxyuridine 5'-diphosphate:oxidized-thioredoxin 2'-oxidoreductase (EC 1.17.4.1), encoded by CP063121_1_1273 and CP063121_1_1274. KEGG R02018; MetaNetX MNXR104066.
- CDP + trdrd => H2O + dCDP + trdox in the cytosol. 2'-Deoxycytidine diphosphate:oxidized-thioredoxin 2'-oxidoreductase (EC 1.17.4.1), encoded by CP063121_1_1273 and CP063121_1_1274. KEGG R02024; MetaNetX MNXR104064.